109328.8 (emmamglass/ProbioticsAndWomensHealth): Galactose metabolism
Organism: Leptotrichia trevisanii
14 reactions and 22 genes.
The model file names no subsystems; reactions are grouped by the subsystem or pathway that their identifiers have in BiGG, VMH, KEGG or MetaCyc, so a group may be only a fragment of its pathway.
Gene identifiers with a prefix, such as eat:EAT1b_1051, appear to be sequence matches in KEGG and can belong to other species.

- beta-Lactose + Protein N-pros-phosphohistidine <=> Lactose-6-phosphate + Protein histidine in the cytosol. Protein-N(pai)-phosphohistidine:sugar N(pai)-phosphotransferase (EC 2.7.1.69), encoded by eat:EAT1b_1051 or lhg:JMUB5056_1301 or lte:JMUB4039_1771 or dpm:FNV33_06645 or str:Sterm_3457 or sri:SELR_04240 or dpm:FNV33_06650 or lte:JMUB4039_1772 or lhf:JCM16775_1975.
- H2O + Lactose-6-phosphate <=> 6-Phospho-D-galactose + beta-D-Glucose in the cytosol. Lactose 6-phosphate 6-phosphogalactohydrolase (EC 3.2.1.85), encoded by lte:JMUB4039_1770.
- 6-Phospho-D-galactose <=> D-Tagatose 6-phosphate in the cytosol. D-Galactose 6-phosphate ketol-isomerase (EC 5.3.1.26), encoded by lte:JMUB4039_1775 or lte:JMUB4039_1776.
- D-Tagatose 6-phosphate + CTP <=> H+ + CDP + D-Tagatose 1,6-biphosphate in the cytosol. CTP:D-Tagatose 6-phosphate 1-phosphotransferase (EC 2.7.1.11), encoded by lte:JMUB4039_1453.
- D-Tagatose 1,6-biphosphate <=> Glycerone-phosphate + Glyceraldehyde3-phosphate in the cytosol. D-Tagatose 1,6-Bisphosphate D-Glyceraldehyde-3-Phosphate-Lyase (Glycerone-Phosphate-Forming) (EC 4.1.2.40), encoded by lte:JMUB4039_1773.
- ITP + D-Tagatose 6-phosphate <=> IDP + H+ + D-Tagatose 1,6-biphosphate in the cytosol. ITP:D-Tagatose 6-phosphate 1-phosphotransferase (EC 2.7.1.11), encoded by lte:JMUB4039_1453.
- UTP + D-Tagatose 6-phosphate <=> UDP + H+ + D-Tagatose 1,6-biphosphate in the cytosol. UTP:D-Tagatose 6-phosphate 1-phosphotransferase (EC 2.7.1.11), encoded by lte:JMUB4039_1453.
- ATP + D-Tagatose 6-phosphate <=> ADP + H+ + D-Tagatose 1,6-biphosphate in the cytosol. ATP:D-tagatose-6-phosphate 1-phosphotransferase (EC 2.7.1.11, 2.7.1.144, 2.7.1.56), encoded by lte:JMUB4039_1453 or lte:JMUB4039_1774.
- D-Chondrosamine + Protein N-pros-phosphohistidine <=> D-Galactosamine 6-phosphate + Protein histidine in the cytosol. Protein-N(Pai)-Phosphohistidine:D-Galactosamine N(Pai)-Phosphotransferase (EC 2.7.1.69), encoded by ppe:PEPE_0171.
- H2O + Sucrose <=> D-Fructose + ALPHA-D-GLUCOSE in the cytosol. Sucrose Alpha-Glucohydrolase (EC 3.2.1.10, 3.2.1.20, 3.2.1.26), encoded by cbt:CLH_1956 or lte:JMUB4039_1676 or lba:Lebu_1907.
- Stachyose + H2O <=> Manninotriose + D-Fructose in the cytosol. Stachyose Fructohydrolase (EC 3.2.1.26), encoded by lte:JMUB4039_1676 or lba:Lebu_1907.
- Melitose + H2O <=> Melibiose + D-Fructose in the cytosol. Raffinose Fructohydrolase (EC 3.2.1.26), encoded by lte:JMUB4039_1676 or lba:Lebu_1907.
- H2O + beta-Lactose <=> beta D-Galactose + ALPHA-D-GLUCOSE in the cytosol. Lactose galactohydrolase (EC 3.2.1.108), encoded by lacy:A4V08_16565.
- UDP-glucose <=> UDP-galactose in the cytosol. 4-epimerase (EC 5.1.3.2), encoded by lte:JMUB4039_0108 or lte:JMUB4039_2136.